One subsystem of AGORA2 Acinetobacter baumannii AB307 0294, a genome-scale metabolic model of Acinetobacter baumannii AB307 0294, version 2.01: 4 reactions and 2 genes.

- 4-Hydroxymethylsalicylate + 2 H+ + NADH + O2 -> 4-Hydroxymethylcatechol + CO2 + H2O + NAD+ in the cytosol. salicylate,NADH:oxygen oxidoreductase (EC 1.14.13.1), encoded by ABBFA_RS00630. MetaNetX MNXR74932.
- 2 H+ + m-Cresotic acid + NADH + O2 -> 4-Methylcatechol + CO2 + H2O + NAD+ in the cytosol. salicylate,NADH:oxygen oxidoreductase (EC 1.14.13.1), encoded by ABBFA_RS00630. MetaNetX MNXR60327.
- Naphthyl-2-methyl-succinic acid + Succinyl-CoA <-> Naphthyl-2-methyl-succinyl-CoA + Succinate in the cytosol. Acetyl-CoA:acetoacetyl-CoA transferase, alpha subunit (EC 2.8.3.8) (EC 2.8.3.-), encoded by unknown gene and ABBFA_RS08720. MetaNetX MNXR74912.
- 3-Methylsalicylate + 2 H+ + NADH + O2 -> 3-Methylcatechol + CO2 + H2O + NAD+ in the cytosol. salicylate,NADH:oxygen oxidoreductase (EC 1.14.13.1), encoded by ABBFA_RS00630. MetaNetX MNXR60320.

Subsystem: Naphthalene degradation